Alanine, aspartate and glutamate metabolism in an organism or community that the file does not name
Subsystem of combined_model (LewisLabUCSD/celegans_reconciliation), a genome-scale metabolic model of an organism or community that the file does not name. It holds 22 reactions and 30 genes.

1. D-Aspartate:oxygen oxidoreductase (deaminating)
   H2O + D-Aspartate + O2 → Oxaloacetate + Hydrogen peroxide + Ammonium  (cytosol)
   Genes: ddo-1 or ddo-2 or ddo-3

2. L-Aspartate:2-oxoglutarate aminotransferase
   2-Oxoglutarate + L-Aspartate ⇌ Oxaloacetate + L-Glutamate  (cytosol)
   Genes: got-1.1 or got-1.2 or got-1.3

3. L-glutamate 1-carboxy-lyase (4-aminobutanoate-forming)
   H+ + L-Glutamate → CO2 + 4-Aminobutanoate  (cytosol)
   Genes: unc-25

4. L-Glutamate:ammonia ligase (ADP-forming)
   ATP + L-Glutamate + Ammonium → ADP + H+ + Phosphate + L-Glutamine  (cytosol)
   Genes: gln-1 or gln-2 or gln-3 or gln-5 or gln-6

5. L-Glutamate:NADP+ oxidoreductase (transaminating)
   H+ + NADPH + 2-Oxoglutarate + L-Glutamine → NADP+ + 2 L-Glutamate  (cytosol)
   Genes: W07E11.1

6. L-Glutamate:NADP+ oxidoreductase (deaminating)
   H2O + NADP+ + L-Glutamate ⇌ H+ + NADPH + 2-Oxoglutarate + Ammonium  (cytosol)
   Genes: W07E11.1

7. L-Glutamate:NAD+ oxidoreductase (transaminating)
   H+ + NADH + 2-Oxoglutarate + L-Glutamine → NAD+ + 2 L-Glutamate  (cytosol)
   Genes: W07E11.1

8. L-glutamine:D-fructose-6-phosphate isomerase (deaminating)
   D-Fructose 6-phosphate + L-Glutamine → L-Glutamate + D-Glucosamine 6-phosphate  (cytosol)
   Genes: gfat-1 or gfat-2

9. L-Glutamine amidohydrolase
   H2O + L-Glutamine → L-Glutamate + Ammonium  (cytosol)
   Genes: glna-1 or glna-2 or glna-3

10. L-aspartate:L-glutamine amido-ligase (AMP-forming)
   ATP + H2O + L-Glutamine + L-Aspartate → H+ + AMP + Diphosphate + L-Glutamate + L-Asparagine  (cytosol)
   Genes: asns-1 or asns-2

11. L-Asparagine amidohydrolase
   H2O + L-Asparagine → Ammonium + L-Aspartate  (cytosol)
   Genes: C27A7.5

12. (S)-1-pyrroline-5-carboxylate:NAD+ oxidoreductase
   NAD+ + 2 H2O + 1-Pyrroline-5-carboxylate → NADH + H+ + L-Glutamate  (mitochondrion)
   Genes: alh-6

13. L-glutamate:NAD+ oxidoreductase (deaminating)
   NAD+ + H2O + L-Glutamate ⇌ NADH + H+ + 2-Oxoglutarate + Ammonium  (mitochondrion)
   Genes: gdh-1

14. L-Glutamate:NADP+ oxidoreductase (deaminating)
   H2O + NADP+ + L-Glutamate ⇌ H+ + 2-Oxoglutarate + NADPH + Ammonium  (mitochondrion)
   Genes: gdh-1

15. L-Aspartate:2-oxoglutarate aminotransferase
   2-Oxoglutarate + L-Aspartate ⇌ Oxaloacetate + L-Glutamate  (mitochondrion)
   Genes: got-2.1 or got-2.2

16. 4-aminobutanoate:2-oxoglutarate aminotransferase
   2-Oxoglutarate + 4-Aminobutanoate ⇌ Succinic semialdehyde + L-Glutamate  (mitochondrion)
   Genes: gta-1

17. L-Alanine:2-oxoglutarate aminotransferase
   2-Oxoglutarate + L-Alanine ⇌ Pyruvate + L-Glutamate  (mitochondrion)
   Genes: C32F10.8

18. L-glutamate 1-carboxy-lyase (4-aminobutanoate-forming)
   H+ + L-Glutamate → CO2 + 4-Aminobutanoate  (mitochondrion)
   Genes: unc-25

19. L-Alanine:glyoxylate aminotransferase
   L-Alanine + Glyoxylate ⇌ Pyruvate + Glycine  (mitochondrion)
   Genes: T09B4.8 or T14D7.1

20. Succinate-semialdehyde:NAD+ oxidoreductase
   NAD+ + H2O + Succinic semialdehyde → NADH + 2 H+ + Succinate  (mitochondrion)
   Genes: alh-7

21. (S)-1-pyrroline-5-carboxylate:NADP+ oxidoreductase
   2 H2O + NADP+ + 1-Pyrroline-5-carboxylate → H+ + NADPH + L-Glutamate  (mitochondrion)
   Genes: alh-6

22. L-Alanine:glyoxylate aminotransferase
   L-Alanine + Glyoxylate ⇌ Pyruvate + Glycine  (cytosol)
   Genes: T09B4.8 or T14D7.1